iHN637 (SBRG/bigg_models_data): Pyrimidine metabolism
Organism: an organism or community that the file does not name
13 reactions and 15 genes.

- L-Aspartate + Carbamoyl phosphate => N-Carbamoyl-L-aspartate + H+ + Phosphate in the cytosol. aspartate carbamoyltransferase (EC 2.1.3.2), encoded by CLJU_c35730 and CLJU_c35720.
- (S)-Dihydroorotate + H2O <=> N-Carbamoyl-L-aspartate + H+ in the cytosol. dihydroorotase (EC 3.5.2.3), encoded by CLJU_c37290.
- Cytosine + H+ + H2O => Ammonium + Uracil in the cytosol. Cytosine deaminase (EC 3.5.4.1), encoded by CLJU_c19230.
- 5,6-dihydrouracil + Nicotinamide adenine dinucleotide phosphate <=> H+ + Nicotinamide adenine dinucleotide phosphate - reduced + Uracil in the cytosol. dihydrouracil dehydrogenase (NADP) (EC 1.3.1.2), encoded by CLJU_c35870.
- dCMP + H+ + H2O => dUMP + Ammonium in the cytosol. dCMP deaminase, encoded by CLJU_c02330.
- ATP + dUMP <=> ADP + dUDP in the cytosol. uridylate kinase (dUMP) (EC 2.7.4.13, 2.7.4.4, 2.7.4.9), encoded by CLJU_c13040.
- (S)-Dihydroorotate + Menaquinone 8 => Menaquinol 8 + Orotate in the cytosol. dihydroorotic acid (menaquinone-8), encoded by CLJU_c35690 and CLJU_c35700.
- Orotidine 5'-phosphate + Diphosphate <=> Orotate + 5-Phospho-alpha-D-ribose 1-diphosphate in the cytosol. orotate phosphoribosyltransferase (EC 2.4.2.10), encoded by CLJU_c35680.
- dUTP + H2O => dUMP + H+ + Diphosphate in the cytosol. dUTP diphosphatase (EC 3.6.1.-, 3.6.1.23, 3.6.1.9), encoded by CLJU_c10140.
- H+ + Orotidine 5'-phosphate => CO2 + UMP in the cytosol. orotidine-5'-phosphate decarboxylase (EC 4.1.1.23), encoded by CLJU_c35710.
- ATP + UMP <=> ADP + UDP in the cytosol. UMP kinase (EC 2.7.4.14, 2.7.4.22, 2.7.4.4), encoded by CLJU_c13040.
- Cytosine + alpha-D-Ribose 1-phosphate => Cytidine + Phosphate in the cytosol. pyrimidine-nucleoside phosphorylase (cytosine) (EC 2.4.2.2), encoded by CLJU_c18160.
- H+ + Nicotinamide adenine dinucleotide phosphate - reduced + Oxidized thioredoxin => Nicotinamide adenine dinucleotide phosphate + Reduced thioredoxin in the cytosol. thioredoxin reductase (NADPH) (EC 1.6.4.5, 1.8.1.9), encoded by CLJU_c27810 or CLJU_c40490.

Genes: CLJU_c35730, CLJU_c35720, CLJU_c19230, CLJU_c02330, CLJU_c35690, CLJU_c35700, CLJU_c37290, CLJU_c35870, CLJU_c10140, CLJU_c35710, CLJU_c35680, CLJU_c18160, CLJU_c27810, CLJU_c40490, CLJU_c13040